mut_unconstrained (babakml/FBA_perturbation): Transport, extracellular
Organism: an organism or community that the file does not name
23 reactions and 16 genes.
The model file names no subsystems; reactions are grouped by the subsystem or pathway that their identifiers have in BiGG, VMH, KEGG or MetaCyc, so a group may be only a fragment of its pathway.

1. L-aspartate transport in via proton symport
   L-Aspartate [extracellular space] + H+ [extracellular space] ⇌ H+ [cytosol] + L-Aspartate [cytosol]
   Genes: EF0387

2. guanosine transport in/out via proton symporter
   Guanosine [extracellular space] + H+ [extracellular space] ⇌ H+ [cytosol] + Guanosine [cytosol]
   Genes: EF0179 and EF0178

3. CO2 transport out via diffusion
   CO2 [extracellular space] ⇌ CO2 [cytosol]
   Genes: unknown gene

4. formate transport via proton symport (or antiport depending on reaction direction)
   Formate [extracellular space] ⇌ Formate [cytosol]
   Genes: EF0094 or EF3069 or EF1386

5. guanine transport in via proton symport
   H+ [extracellular space] + Guanine [extracellular space] ⇌ Guanine [cytosol] + H+ [cytosol]
   Genes: EF2935

6. cytosine transport in/out via proton symporter
   H+ [extracellular space] + Cytosine [extracellular space] ⇌ Cytosine [cytosol] + H+ [cytosol]
   Genes: EF3277 and EF0178 and EF0179

7. malate transport in via proton symport
   H+ [extracellular space] + L-Malate [extracellular space] ⇌ L-Malate [cytosol] + H+ [cytosol]
   Genes: EF1920

8. hydrogen sulfide diffusion
   Hydrogen sulfide [cytosol] ⇌ hydrogen sulfide [cell]
   Genes: unknown gene

9. adenine transporter
   Adenine [extracellular space] ⇌ Adenine [cytosol]
   Genes: unknown gene

10. hypoxanthine transport in via proton symport
   H+ [extracellular space] + Hypoxanthine [extracellular space] ⇌ H+ [cytosol] + Hypoxanthine [cytosol]
   Genes: EF2935

11. glycolate transport via proton symport, reversible
   H+ [extracellular space] + Glycolate [extracellular space] ⇌ Glycolate [cytosol] + H+ [cytosol]
   Genes: unknown gene

12. uridine transport in/out via proton symporter
   H+ [extracellular space] + Uridine [extracellular space] ⇌ H+ [cytosol] + Uridine [cytosol]
   Genes: EF0179 and EF0178

13. L-glutamate transport in/out via proton symporter
   H+ [extracellular space] + L-Glutamate [extracellular space] ⇌ L-Glutamate [cytosol] + H+ [cytosol]
   Genes: EF0744 or EF3022 or EF0387

14. fumarate transport in via proton symport
   H+ [extracellular space] + Fumarate [extracellular space] ⇌ Fumarate [cytosol] + H+ [cytosol]
   Genes: EF1920

15. ribose transport in via proton symporter
   H+ [extracellular space] + D-Ribose [extracellular space] ⇌ D-Ribose [cytosol] + H+ [cytosol]
   Genes: EF2959

16. Biotin uptake
   H+ [extracellular space] + Biotin [extracellular space] ⇌ Biotin [cytosol] + H+ [cytosol]
   Genes: EF3072

17. ammonium transporter family protein
   Ammonium [extracellular space] ⇌ Ammonium [cytosol]
   Genes: EF0547

18. phenylacetaldehyde transport
   Phenylacetaldehyde [cytosol] ⇌ Phenylacetaldehyde [extracellular space]
   Genes: unknown gene

19. pyruvate reversible transport via proton symport
   H+ [extracellular space] + Pyruvate [extracellular space] ⇌ Pyruvate [cytosol] + H+ [cytosol]
   Genes: unknown gene

20. Nicotinic acid uptake
   Nicotinate [extracellular space] ⇌ Nicotinate [cytosol]
   Genes: EF0739

21. O2 transport in via diffusion
   O2 [extracellular space] ⇌ O2 [cytosol]
   Genes: unknown gene

22. acetaldehyde reversible transport
   Acetaldehyde [extracellular space] ⇌ Acetaldehyde [cytosol]
   Genes: unknown gene

23. Pantothenate reversible transport via proton symport
   pnto_R [extracellular space] + H+ [extracellular space] ⇌ pnto_R [cytosol] + H+ [cytosol]
   Genes: EF2657